Organism: Mus musculus
Category: Metabolic

Summary
A triglyceride (TG, triacylglycerol, TAG, or triacylglyceride) is an ester derived from glycerol and three fatty acids. Triglycerides are the main constituents of body fat in humans and other animals, as well as vegetable fat. They are also present in the blood to enable the bidirectional transference of adipose fat and blood glucose from the liver, and are a major component of human skin oils (Wikipedia). De novo biosynthesis of triglycerides is also known as the phosphatidic acid pathway, and it is mainly associated with the liver and adipose tissue. All membrane-localized enzymes are coloured dark green in the image. First, dihydroxyacetone phosphate (or glycerone phosphate) from glycolysis is used by the cytosolic enzyme glycerol-3-phosphate dehydrogenase [NAD(+)] to synthesize sn-glycerol 3-phosphate. Second, the mitochondrial outer membrane enzyme glycerol-3-phosphate acyltransferase esterifies an acyl-group to the sn-1 position of sn-glycerol 3-phosphate to form 1-acyl-sn-glycerol 3-phosphate (lysophosphatidic acid or LPA). The next three steps are localized to the endoplasmic reticulum membrane. The enzyme 1-acyl-sn-glycerol-3-phosphate acyltransferase converts LPA into phosphatidic acid (1,2-diacyl-sn-glycerol 3-phosphate) by esterifying an acyl-group to the sn-2 position of the glycerol backbone. Next, magnesium-dependent phosphatidate phosphatase catalyzes the conversion of phosphatidic acid into diacylglycerol. Last, the enzyme diacylglycerol O-acyltransferase synthesizes triacylglycerol from diacylglycerol and a fatty acyl-CoA.

Proteins
Diacylglycerol O-acyltransferase 1 (Dgat1, Q9Z2A7); Glycerol-3-phosphate acyltransferase 1, mitochondrial (Gpam, Q61586); Phosphatidate phosphatase LPIN1 (Lpin1, Q91ZP3); 1-acyl-sn-glycerol-3-phosphate acyltransferase beta (Agpat2, Q8K3K7); Glycerol-3-phosphate dehydrogenase [NAD(+)], cytoplasmic (Gpd1, P13707)

Metabolites
Anteisoheptadecanoyl-CoA; Coenzyme A; DG(22:0/a-17:0/0:0); Dihydroxyacetone phosphate; Docosanoyl-CoA; Glycerol 3-phosphate; Hydrogen Ion; Isoheptadecanoyl-CoA; LPA(22:0/0:0); NAD; NADH; PA(22:0/a-17:0); Phosphate; TG(22:0/a-17:0/i-17:0); Water

Reactions
1. NADH + Dihydroxyacetone phosphate + Hydrogen Ion => NAD + Glycerol 3-phosphate; enzyme: Glycerol-3-phosphate dehydrogenase [NAD(+)], cytoplasmic (Gpd1)
2. Docosanoyl-CoA + Glycerol 3-phosphate => Coenzyme A + LPA(22:0/0:0); enzyme: Glycerol-3-phosphate acyltransferase 1, mitochondrial (Gpam)
3. Transport: LPA(22:0/0:0) [Mitochondrial Outer Membrane] => LPA(22:0/0:0) [Endoplasmic Reticulum Membrane]
4. Anteisoheptadecanoyl-CoA + LPA(22:0/0:0) => Coenzyme A + PA(22:0/a-17:0); enzyme: 1-acyl-sn-glycerol-3-phosphate acyltransferase beta (Agpat2)
5. Water + PA(22:0/a-17:0) => DG(22:0/a-17:0/0:0) + Phosphate; enzyme: Phosphatidate phosphatase LPIN1 (Lpin1)
6. Isoheptadecanoyl-CoA + DG(22:0/a-17:0/0:0) => Coenzyme A + TG(22:0/a-17:0/i-17:0); enzyme: Diacylglycerol O-acyltransferase 1 (Dgat1)

Linked pathways
Glycolysis via Dihydroxyacetone phosphate

Pathway: De Novo Triacylglycerol Biosynthesis TG(22:0/a-17:0/i-17:0) (SMP0102642, PW103682)